Model Exported from COBRA Toolbox (emilpaulitz/PCM): Redox cofactors
Organism: an organism or community that the file does not name
3 reactions and 2 genes.

- O2, oxygen + 2 Plastoquinol-9 + 99.3663 prot_G00927 → 2 H2O, water + 2 Plastoquinone-9 in the chloroplast. Alternative NAD(P)H-ubiquinone oxidoreductase C1 (EC 1.10.3.11), encoded by ATIshikawa_4G29890.
- NADH + H+, proton + Plastoquinone-9 + 426.129 prot_G01246 → Plastoquinol-9 + NAD+ in the chloroplast. Alternative NAD(P)H-ubiquinone oxidoreductase C1 (EC 1.6.5.9), encoded by ATIshikawa_5G17400.
- NADPH + H+, proton + Plastoquinone-9 + 426.129 prot_G01246 → NADP+ + Plastoquinol-9 in the chloroplast. Alternative NAD(P)H-ubiquinone oxidoreductase C1 (EC 1.6.5.9), encoded by ATIshikawa_5G17400.

Genes: ATIshikawa_4G29890, ATIshikawa_5G17400